A KEGG organism pathway
Organism: Paramixta manurensis (Prokaryotes > Bacteria > Enterobacteria > Paramixta)
The steps and any description are KEGG's general ones. This genome's genes are matched to them by orthology.

Reaction sequence 1
Step 1: Pyruvate => (S)-2-Acetolactate. (S)-2-Acetolactate + CO2 <=> 2 Pyruvate (R00226, EC 2.2.1.6). Catalysed by acetolactate synthase I/II/III large subunit: PMPD1_0855, PMPD1_4283; acetolactate synthase I/III small subunit: PMPD1_0856; acetolactate synthase II small subunit: PMPD1_4282.
Step 2: (S)-2-Acetolactate <=> 3-Hydroxy-3-methyl-2-oxobutanoic acid (R05071, EC 1.1.1.86). Catalysed by ketol-acid reductoisomerase: PMPD1_4277.
Step 3: 3-Hydroxy-3-methyl-2-oxobutanoic acid => (R)-2,3-Dihydroxy-3-methylbutanoate. (R)-2,3-Dihydroxy-3-methylbutanoate + NADP+ <=> 3-Hydroxy-3-methyl-2-oxobutanoic acid + NADPH + H+ (R04440, EC 1.1.1.86). Catalysed by ketol-acid reductoisomerase: PMPD1_4277.
- Alternative to steps 2-3: (S)-2-Acetolactate => (R)-2,3-Dihydroxy-3-methylbutanoate. (R)-2,3-Dihydroxy-3-methylbutanoate + NADP+ <=> (S)-2-Acetolactate + NADPH + H+ (R04439, EC 1.1.1.86). Catalysed by ketol-acid reductoisomerase: PMPD1_4277.
Step 4: (R)-2,3-Dihydroxy-3-methylbutanoate => 3-Methyl-2-oxobutanoic acid. (R)-2,3-Dihydroxy-3-methylbutanoate <=> 3-Methyl-2-oxobutanoic acid + H2O (R04441, EC 4.2.1.9). Catalysed by dihydroxy-acid dehydratase: PMPD1_4280.
Step 5: 3-Methyl-2-oxobutanoic acid <=> L-Valine. L-Valine + 2-Oxoglutarate <=> 3-Methyl-2-oxobutanoic acid + L-Glutamate (R01214, EC 2.6.1.42). Catalysed by branched-chain amino acid aminotransferase: PMPD1_4281.
Step 6: New starting compound: 2-Oxobutanoate => (S)-2-Aceto-2-hydroxybutanoate. Pyruvate + 2-Oxobutanoate <=> (S)-2-Aceto-2-hydroxybutanoate + CO2 (R08648, EC 2.2.1.6). Catalysed by acetolactate synthase I/II/III large subunit: PMPD1_0855, PMPD1_4283; acetolactate synthase I/III small subunit: PMPD1_0856; acetolactate synthase II small subunit: PMPD1_4282.
Step 7: (S)-2-Aceto-2-hydroxybutanoate <=> (R)-3-Hydroxy-3-methyl-2-oxopentanoate (R05069, EC 1.1.1.86). Catalysed by ketol-acid reductoisomerase: PMPD1_4277.
Step 8: (R)-3-Hydroxy-3-methyl-2-oxopentanoate => (R)-2,3-Dihydroxy-3-methylpentanoate. (R)-2,3-Dihydroxy-3-methylpentanoate + NADP+ <=> (R)-3-Hydroxy-3-methyl-2-oxopentanoate + NADPH + H+ (R05068, EC 1.1.1.86). Catalysed by ketol-acid reductoisomerase: PMPD1_4277.
Step 9: (R)-2,3-Dihydroxy-3-methylpentanoate => (S)-3-Methyl-2-oxopentanoic acid. (R)-2,3-Dihydroxy-3-methylpentanoate <=> (S)-3-Methyl-2-oxopentanoic acid + H2O (R05070, EC 4.2.1.9). Catalysed by dihydroxy-acid dehydratase: PMPD1_4280.
Step 10: (S)-3-Methyl-2-oxopentanoic acid <=> L-Isoleucine. L-Isoleucine + 2-Oxoglutarate <=> (S)-3-Methyl-2-oxopentanoic acid + L-Glutamate (R02199, EC 2.6.1.42). Catalysed by branched-chain amino acid aminotransferase: PMPD1_4281.

Reaction sequence 2
Step 1: Oxaloacetate + Acetyl-CoA => Citrate. Citrate + CoA <=> Acetyl-CoA + H2O + Oxaloacetate (R00351, EC 2.3.3.1). Catalysed by citrate synthase: PMPD1_1448.
Step 2: Citrate => Isocitrate. Citrate <=> cis-Aconitate + H2O (R01325, EC 4.2.1.3). Catalysed by aconitate hydratase 2 / 2-methylisocitrate dehydratase: PMPD1_0906; aconitate hydratase A / 2-methylisocitrate dehydratase: PMPD1_2335. Then: Isocitrate <=> cis-Aconitate + H2O (R01900, EC 4.2.1.3). Catalysed by aconitate hydratase 2 / 2-methylisocitrate dehydratase: PMPD1_0906; aconitate hydratase A / 2-methylisocitrate dehydratase: PMPD1_2335. Alternatively: Citrate <=> Isocitrate (R01324, EC 4.2.1.3). Catalysed by aconitate hydratase 2 / 2-methylisocitrate dehydratase: PMPD1_0906; aconitate hydratase A / 2-methylisocitrate dehydratase: PMPD1_2335.
Step 3: Isocitrate => 2-Oxoglutarate. Isocitrate + NADP+ <=> Oxalosuccinate + NADPH + H+ (R01899, EC 1.1.1.42). Catalysed by isocitrate dehydrogenase: PMPD1_1861. Then: Oxalosuccinate <=> 2-Oxoglutarate + CO2 (R00268, EC 1.1.1.42). Catalysed by isocitrate dehydrogenase: PMPD1_1861. Alternatively: Isocitrate + NADP+ <=> 2-Oxoglutarate + CO2 + NADPH + H+ (R00267, EC 1.1.1.42). Catalysed by isocitrate dehydrogenase: PMPD1_1861.

Reaction sequence 3
Step 1: L-Glutamate => N-Acetyl-L-glutamate. Acetyl-CoA + L-Glutamate <=> CoA + N-Acetyl-L-glutamate (R00259, EC 2.3.1.1). Catalysed by amino-acid N-acetyltransferase: PMPD1_3565.
Step 2: N-Acetyl-L-glutamate => N-Acetyl-L-glutamate 5-phosphate. ATP + N-Acetyl-L-glutamate <=> ADP + N-Acetyl-L-glutamate 5-phosphate (R02649, EC 2.7.2.8). Catalysed by acetylglutamate kinase: PMPD1_4096.
Step 3: N-Acetyl-L-glutamate 5-phosphate => N-Acetyl-L-glutamate 5-semialdehyde. N-Acetyl-L-glutamate 5-semialdehyde + Orthophosphate + NADP+ <=> N-Acetyl-L-glutamate 5-phosphate + NADPH + H+ (R03443, EC 1.2.1.38). Catalysed by N-acetyl-gamma-glutamyl-phosphate reductase: PMPD1_4097.
Step 4: N-Acetyl-L-glutamate 5-semialdehyde => N-Acetylornithine. N-Acetylornithine + 2-Oxoglutarate <=> N-Acetyl-L-glutamate 5-semialdehyde + L-Glutamate (R02283, EC 2.6.1.11). Catalysed by acetylornithine/N-succinyldiaminopimelate aminotransferase: PMPD1_0341.
Step 5: N-Acetylornithine => L-Ornithine. N-Acetylornithine + H2O <=> Acetate + L-Ornithine (R00669, EC 3.5.1.16). Catalysed by acetylornithine deacetylase: PMPD1_3731, PMPD1_4098.

Reaction sequence 4
Step 1: 3-Methyl-2-oxobutanoic acid + Acetyl-CoA => alpha-Isopropylmalate. alpha-Isopropylmalate + CoA <=> Acetyl-CoA + 3-Methyl-2-oxobutanoic acid + H2O (R01213, EC 2.3.3.13). Catalysed by 2-isopropylmalate synthase: PMPD1_0854.
Step 2: alpha-Isopropylmalate => (2R,3S)-3-Isopropylmalate. alpha-Isopropylmalate <=> 2-Isopropylmaleate + H2O (R03968, EC 4.2.1.33). Catalysed by 3-isopropylmalate/(R)-2-methylmalate dehydratase large subunit: PMPD1_0852, PMPD1_3160; 3-isopropylmalate/(R)-2-methylmalate dehydratase small subunit: PMPD1_0851, PMPD1_3159. Then: (2R,3S)-3-Isopropylmalate <=> 2-Isopropylmaleate + H2O (R04001, EC 4.2.1.33). Catalysed by 3-isopropylmalate/(R)-2-methylmalate dehydratase large subunit: PMPD1_0852, PMPD1_3160; 3-isopropylmalate/(R)-2-methylmalate dehydratase small subunit: PMPD1_0851, PMPD1_3159.
Step 3: (2R,3S)-3-Isopropylmalate => 4-Methyl-2-oxopentanoate. (2R,3S)-3-Isopropylmalate + NAD+ <=> (2S)-2-Isopropyl-3-oxosuccinate + NADH + H+ (R04426, EC 1.1.1.85). Catalysed by 3-isopropylmalate dehydrogenase: PMPD1_0853. Then: 4-Methyl-2-oxopentanoate + CO2 <=> (2S)-2-Isopropyl-3-oxosuccinate (R01652). Non-enzymatic.

Reaction sequence 5
Step 1: Pyruvate + Thiamin diphosphate => 2-(alpha-Hydroxyethyl)thiamine diphosphate. Pyruvate + Thiamin diphosphate <=> 2-(alpha-Hydroxyethyl)thiamine diphosphate + CO2 (R00014, EC 1.2.4.1, 2.2.1.6). Catalysed by pyruvate dehydrogenase E1 component: PMPD1_0889; acetolactate synthase I/II/III large subunit: PMPD1_0855, PMPD1_4283; acetolactate synthase I/III small subunit: PMPD1_0856; acetolactate synthase II small subunit: PMPD1_4282.
Step 2: 2-(alpha-Hydroxyethyl)thiamine diphosphate + Enzyme N6-(lipoyl)lysine <=> [Dihydrolipoyllysine-residue acetyltransferase] S-acetyldihydrolipoyllysine + Thiamin diphosphate (R03270, EC 1.2.4.1). Catalysed by pyruvate dehydrogenase E1 component: PMPD1_0889.
Step 3: [Dihydrolipoyllysine-residue acetyltransferase] S-acetyldihydrolipoyllysine => Acetyl-CoA + Enzyme N6-(dihydrolipoyl)lysine. Acetyl-CoA + Enzyme N6-(dihydrolipoyl)lysine <=> CoA + [Dihydrolipoyllysine-residue acetyltransferase] S-acetyldihydrolipoyllysine (R02569, EC 2.3.1.12). Catalysed by pyruvate dehydrogenase E2 component (dihydrolipoyllysine-residue acetyltransferase): PMPD1_0890.
- Alternative to steps 1-3: Pyruvate => Acetyl-CoA. Pyruvate + CoA + NAD+ <=> Acetyl-CoA + CO2 + NADH + H+ (R00209, EC 1.2.1.104). Catalysed by pyruvate dehydrogenase E1 component: PMPD1_0889; dihydrolipoyl dehydrogenase: PMPD1_0891; pyruvate dehydrogenase E2 component (dihydrolipoyllysine-residue acetyltransferase): PMPD1_0890. Alternatively: 2 Reduced ferredoxin + Acetyl-CoA + CO2 + 2 H+ <=> 2 Oxidized ferredoxin + Pyruvate + CoA (R01196, EC 1.2.7.1). Catalysed by pyruvate-ferredoxin/flavodoxin oxidoreductase: PMPD1_2293. Alternatively: Pyruvate + CoA + Oxidized flavodoxin <=> Acetyl-CoA + CO2 + Reduced flavodoxin (R10866, EC 1.2.8.1). Catalysed by pyruvate-ferredoxin/flavodoxin oxidoreductase: PMPD1_2293.
Step 4: Enzyme N6-(dihydrolipoyl)lysine => Enzyme N6-(lipoyl)lysine. Enzyme N6-(dihydrolipoyl)lysine + NAD+ <=> Enzyme N6-(lipoyl)lysine + NADH + H+ (R07618, EC 1.8.1.4). Catalysed by dihydrolipoyl dehydrogenase: PMPD1_0891.

Reaction sequence 6 (genes listed for only part of it)
Step 1: Pyruvate => (R)-2-Methylmalate. Reaction R07399. No gene is listed for this step.
Step 2: (R)-2-Methylmalate => 2-Methylmaleate. (R)-2-Methylmalate <=> 2-Methylmaleate + H2O (R03896, EC 4.2.1.35). Catalysed by 3-isopropylmalate/(R)-2-methylmalate dehydratase large subunit: PMPD1_0852, PMPD1_3160; 3-isopropylmalate/(R)-2-methylmalate dehydratase small subunit: PMPD1_0851, PMPD1_3159.
Step 3: 2-Methylmaleate => D-erythro-3-Methylmalate. 2-Methylmaleate + H2O <=> D-erythro-3-Methylmalate (R03898, EC 4.2.1.35). Catalysed by 3-isopropylmalate/(R)-2-methylmalate dehydratase large subunit: PMPD1_0852, PMPD1_3160; 3-isopropylmalate/(R)-2-methylmalate dehydratase small subunit: PMPD1_0851, PMPD1_3159.
Step 4: D-erythro-3-Methylmalate => 2-Oxobutanoate. 2-Oxobutanoate + CO2 + NADH + H+ <=> D-erythro-3-Methylmalate + NAD+ (R00994, EC 1.1.1.85). Catalysed by 3-isopropylmalate dehydrogenase: PMPD1_0853.

Further reactions
- L-Aspartate => 4-Phospho-L-aspartate. ATP + L-Aspartate <=> ADP + 4-Phospho-L-aspartate (R00480, EC 2.7.2.4). Catalysed by aspartate kinase: PMPD1_4036.
- 4-Phospho-L-aspartate => L-Aspartate 4-semialdehyde. L-Aspartate 4-semialdehyde + Orthophosphate + NADP+ <=> 4-Phospho-L-aspartate + NADPH + H+ (R02291, EC 1.2.1.11). Catalysed by aspartate-semialdehyde dehydrogenase: PMPD1_0292.
- 2-Oxoglutarate <=> L-Glutamate. L-Alanine + 2-Oxoglutarate <=> Pyruvate + L-Glutamate (R00258, EC 2.6.1.2). Catalysed by alanine-synthesizing transaminase: PMPD1_3001.
- Links 2-Oxoglutarate + L-Phenylalanine and L-Glutamate + Phenylpyruvate. L-Phenylalanine + 2-Oxoglutarate <=> Phenylpyruvate + L-Glutamate (R00694, EC 2.6.1.1). Catalysed by aspartate aminotransferase: PMPD1_1092, PMPD1_1899; aspartate aminotransferase: PMPD1_1673.
- Links 2-Oxoglutarate + L-Tyrosine and L-Glutamate + 3-(4-Hydroxyphenyl)pyruvate. L-Tyrosine + 2-Oxoglutarate <=> 3-(4-Hydroxyphenyl)pyruvate + L-Glutamate (R00734, EC 2.6.1.1). Catalysed by aspartate aminotransferase: PMPD1_1092, PMPD1_1899; aspartate aminotransferase: PMPD1_1673.
- 2-Oxoglutarate => Succinyl-CoA. 2-Oxoglutarate + CoA + NAD+ <=> Succinyl-CoA + CO2 + NADH + H+ (R08549, EC 1.2.1.105). Catalysed by 2-oxoglutarate dehydrogenase E1 component: PMPD1_1453; dihydrolipoyl dehydrogenase: PMPD1_0891; 2-oxoglutarate dehydrogenase E2 component (dihydrolipoamide succinyltransferase): PMPD1_1454.
- 2-Oxoadipate => Glutaryl-CoA. 2-Oxoadipate + CoA + NAD+ <=> Glutaryl-CoA + CO2 + NADH + H+ (R01933, EC 1.2.1.-). Catalysed by dihydrolipoyl dehydrogenase: PMPD1_0891; 2-oxoglutarate dehydrogenase E2 component (dihydrolipoamide succinyltransferase): PMPD1_1454.
- 3-Methyl-2-oxobutanoic acid => 2-Methylpropanoyl-CoA. 3-Methyl-2-oxobutanoic acid + CoA + NAD+ <=> 2-Methylpropanoyl-CoA + CO2 + NADH + H+ (R01210, EC 1.2.1.25). Catalysed by dihydrolipoyl dehydrogenase: PMPD1_0891.
- 2-Oxobutanoate <=> (S)-2-Aminobutanoate. (S)-2-Aminobutanoate + 2-Oxoglutarate <=> 2-Oxobutanoate + L-Glutamate (R10991, EC 2.6.1.42). Catalysed by branched-chain amino acid aminotransferase: PMPD1_4281.
- (S)-3-Methyl-2-oxopentanoic acid => (S)-2-Methylbutanoyl-CoA. (S)-3-Methyl-2-oxopentanoic acid + CoA + NAD+ <=> (S)-2-Methylbutanoyl-CoA + CO2 + NADH + H+ (R03171, EC 1.2.1.25). Catalysed by dihydrolipoyl dehydrogenase: PMPD1_0891.
- Oxaloacetate <=> L-Aspartate. L-Aspartate + 2-Oxoglutarate <=> Oxaloacetate + L-Glutamate (R00355, EC 2.6.1.1). Catalysed by aspartate aminotransferase: PMPD1_1092, PMPD1_1899; aspartate aminotransferase: PMPD1_1673.
- alpha-Isopropylmalate => (2R,3S)-3-Isopropylmalate. (2R,3S)-3-Isopropylmalate <=> alpha-Isopropylmalate (R10170, EC 4.2.1.33). Catalysed by 3-isopropylmalate/(R)-2-methylmalate dehydratase large subunit: PMPD1_0852, PMPD1_3160; 3-isopropylmalate/(R)-2-methylmalate dehydratase small subunit: PMPD1_0851, PMPD1_3159.
- (2R,3S)-3-Isopropylmalate => 4-Methyl-2-oxopentanoate. (2R,3S)-3-Isopropylmalate + NAD+ <=> 4-Methyl-2-oxopentanoate + CO2 + NADH + H+ (R10052, EC 1.1.1.85). Catalysed by 3-isopropylmalate dehydrogenase: PMPD1_0853.
- 4-Methyl-2-oxopentanoate <=> L-Leucine. L-Leucine + 2-Oxoglutarate <=> 4-Methyl-2-oxopentanoate + L-Glutamate (R01090, EC 2.6.1.42). Catalysed by branched-chain amino acid aminotransferase: PMPD1_4281.
- 4-Methyl-2-oxopentanoate => 3-Methylbutanoyl-CoA. 4-Methyl-2-oxopentanoate + CoA + NAD+ <=> 3-Methylbutanoyl-CoA + CO2 + NADH + H+ (R01651, EC 1.2.1.25). Catalysed by dihydrolipoyl dehydrogenase: PMPD1_0891.
- 2-(2'-Methylthio)ethylmalic acid <=> 3-(2'-Methylthio)ethylmalic acid (R08620, EC 4.2.1.170). Catalysed by 3-isopropylmalate/(R)-2-methylmalate dehydratase large subunit: PMPD1_0852, PMPD1_3160.
- Links 2-Oxo-5-methylthiopentanoic acid and Homomethionine. 2-Oxo-5-methylthiopentanoic acid + L-Amino acid <=> Homomethionine + 2-Oxo acid (R08622, EC 2.6.1.-). Catalysed by branched-chain amino acid aminotransferase: PMPD1_4281.
- 2-(3'-Methylthio)propylmalic acid <=> 3-(3'-Methylthio)propylmalic acid (R08624, EC 4.2.1.170). Catalysed by 3-isopropylmalate/(R)-2-methylmalate dehydratase large subunit: PMPD1_0852, PMPD1_3160.
- Links 2-Oxo-6-methylthiohexanoic acid and Dihomomethionine. 2-Oxo-6-methylthiohexanoic acid + L-Amino acid <=> Dihomomethionine + 2-Oxo acid (R08626, EC 2.6.1.-). Catalysed by branched-chain amino acid aminotransferase: PMPD1_4281.
- 2-(4'-Methylthio)butylmalic acid <=> 3-(4'-Methylthio)butylmalic acid (R08628, EC 4.2.1.170). Catalysed by 3-isopropylmalate/(R)-2-methylmalate dehydratase large subunit: PMPD1_0852, PMPD1_3160.
- 2-(5'-Methylthio)pentylmalic acid <=> 3-(5'-Methylthio)pentylmalic acid (R08634, EC 4.2.1.170). Catalysed by 3-isopropylmalate/(R)-2-methylmalate dehydratase large subunit: PMPD1_0852, PMPD1_3160.
- 2-(6'-Methylthio)hexylmalic acid <=> 3-(6'-Methylthio)hexylmalic acid (R08641, EC 4.2.1.170). Catalysed by 3-isopropylmalate/(R)-2-methylmalate dehydratase large subunit: PMPD1_0852, PMPD1_3160.
- 2-(7'-Methylthio)heptylmalic acid <=> 3-(7'-Methylthio)heptylmalic acid (R08645, EC 4.2.1.170). Catalysed by 3-isopropylmalate/(R)-2-methylmalate dehydratase large subunit: PMPD1_0852, PMPD1_3160.

The pathway described above: 2-Oxocarboxylic acid metabolism - Paramixta manurensis
KEGG pathway pmak01210
Class: Pathway map

2-Oxocarboxylic acids, also called 2-oxo acids and alpha-keto acids, are the most elementary set of metabolites that includes pyruvate (2-oxopropanoate), 2-oxobutanoate, oxaloacetate (2-oxosuccinate) and 2-oxoglutarate. This diagram illustrates the architecture of chain extension and modification reaction modules for 2-oxocarboxylic acids. The chain extension module RM001 is a tricarboxylic pathway where acetyl-CoA derived carbon is used to extend the chain length by one. The chain modification modules RM002 (including RM032) and RM033, together with a reductive amination step (RC00006 or RC00036), generate basic and branched-chain amino acids, respectively. The modification module RM030 is used in the biosynthesis of glucosinolates, a class of plant secondary metabolites, for conversion to oxime followed by addition of thio-glucose moiety. Furthermore, the chain extension from 2-oxoadipate to 2-oxosuberate is followed by coenzyme B biosynthesis in methonogenic archaea.

Modules complete in this genome
- Valine/isoleucine biosynthesis, pyruvate => valine / 2-oxobutanoate => isoleucine (M00019)
- Ornithine biosynthesis, glutamate => ornithine (M00028)
- Citrate cycle, first carbon oxidation, oxaloacetate => 2-oxoglutarate (M00010)
- Citrate cycle, second carbon oxidation, 2-oxoglutarate => oxaloacetate (M00011)
- Leucine biosynthesis, 2-oxoisovalerate => 2-oxoisocaproate (M00432)
- Pyruvate oxidation, pyruvate => acetyl-CoA (M00307)
